Cardiolipin Biosynthesis CL(18:2(9Z,12Z)/18:1(9Z)/14:0/18:0) (SMP0657287)

Organism: Rattus norvegicus
Category: Metabolite Pathway / Metabolic
Propagated by homology from SMP0217386

Description
Cardiolipin (CL) is an important component of the inner mitochondrial membrane where it constitutes about 20% of the total lipid composition. It is essential for the optimal function of numerous enzymes that are involved in mitochondrial energy metabolism (Wikipedia). Cardiolipin biosynthesis occurs mainly in the mitochondria, but there also exists an alternative synthesis route for CDP-diacylglycerol that takes place in the endoplasmic reticulum. This second route may supplement this pathway. All membrane-localized enzymes are coloured dark green in the image. First, dihydroxyacetone phosphate (or glycerone phosphate) from glycolysis is used by the cytosolic enzyme glycerol-3-phosphate dehydrogenase [NAD(+)] to synthesize sn-glycerol 3-phosphate. Second, the mitochondrial outer membrane enzyme glycerol-3-phosphate acyltransferase esterifies an acyl-group to the sn-1 position of sn-glycerol 3-phosphate to form 1-acyl-sn-glycerol 3-phosphate (lysophosphatidic acid or LPA). Third, the enzyme 1-acyl-sn-glycerol-3-phosphate acyltransferase converts LPA into phosphatidic acid (PA or 1,2-diacyl-sn-glycerol 3-phosphate) by esterifying an acyl-group to the sn-2 position of the glycerol backbone. PA is then transferred to the inner mitochondrial membrane to continue cardiolipin synthesis. Fourth, magnesium-dependent phosphatidate cytidylyltransferase catalyzes the conversion of PA into CDP-diacylglycerol. Fifth, CDP-diacylglycerol--glycerol-3-phosphate 3-phosphatidyltransferase synthesizes phosphatidylglycerophosphate (PGP). Sixth, phosphatidylglycerophosphatase and protein-tyrosine phosphatase dephosphorylates PGP to form phosphatidylglycerol (PG). Last, cardiolipin synthase catalyzes the synthesis of cardiolipin by transferring a phosphatidyl group from a second CDP-diacylglycerol to PG. It requires a divalent metal cation cofactor.

References
PMID 15057822, PMID 22673903, PMID 15489334, PMID 15632090